One subsystem of BiGGr 562_61702, a genome-scale metabolic model of Escherichia coli (genome 562.61702): 301 reactions and 273 genes (part 1 of 2).
The model file names no subsystems; reactions are grouped by the subsystem or pathway that their identifiers have in BiGG, VMH, KEGG or MetaCyc, so a group may be only a fragment of its pathway.

1. sucrose transport via PEP:Pyr  (periplasm)
   phosphonatoenolpyruvate [cytosol] + sucrose [periplasm] => pyruvate [cytosol] + sucrose 6(F)-phosphate(2-) [cytosol]
   Genes: HBOKIJIA_03118 and HBOKIJIA_03116 and HBOKIJIA_03117 and HBOKIJIA_03129

2. pyruvate reversible transport via proton symport (periplasm)
   hydron [periplasm] + pyruvate [periplasm] <=> hydron [cytosol] + pyruvate [cytosol]

3. 2-oxoglutarate reversible transport via symport (periplasm)
   2-oxoglutarate(2-) [periplasm] + hydron [periplasm] <=> 2-oxoglutarate(2-) [cytosol] + hydron [cytosol]
   Genes: HBOKIJIA_03288

4. L-tryptophan reversible transport via proton symport (periplasm)
   hydron [periplasm] + L-tryptophan zwitterion [periplasm] <=> hydron [cytosol] + L-tryptophan zwitterion [cytosol]
   Genes: HBOKIJIA_03905 or HBOKIJIA_04447 or HBOKIJIA_00685

5. L-tyrosine reversible transport via proton symport (periplasm)
   hydron [periplasm] + L-tyrosine [periplasm] <=> hydron [cytosol] + L-tyrosine [cytosol]
   Genes: HBOKIJIA_02611 or HBOKIJIA_00685

6. Xanthosine transport via proton symport (periplasm)
   hydron [periplasm] + xanthosine [periplasm] <=> hydron [cytosol] + xanthosine [cytosol]
   Genes: HBOKIJIA_03094

7. L-arabinose transport via proton symport (periplasm)
   aldehydo-L-arabinose [periplasm] + hydron [periplasm] <=> aldehydo-L-arabinose [cytosol] + hydron [cytosol]
   Genes: HBOKIJIA_03518

8. L-arabinose transport via proton antiport (periplasm)
   aldehydo-L-arabinose [cytosol] + hydron [periplasm] => aldehydo-L-arabinose [periplasm] + hydron [cytosol]
   Genes: HBOKIJIA_02072

9. L-arabinose transport via ABC system (periplasm), EC 3.6.3.17
   aldehydo-L-arabinose [periplasm] + ATP(4-) [cytosol] + H2O [cytosol] => ADP(3-) [cytosol] + aldehydo-L-arabinose [cytosol] + hydron [cytosol] + phosphate [cytosol]
   Genes: HBOKIJIA_02603 and HBOKIJIA_02605 and HBOKIJIA_02604

10. adenine transport via proton symport (reversible) (periplasm)
   adenine [periplasm] + hydron [periplasm] <=> adenine [cytosol] + hydron [cytosol]
   Genes: HBOKIJIA_04392 or HBOKIJIA_04452 or HBOKIJIA_04403

11. allantoin transport in via proton symport (periplasm)
   1-(5-hydroxy-2-oxo-2,3-dihydroimidazol-4-yl)urea [periplasm] + hydron [periplasm] <=> 1-(5-hydroxy-2-oxo-2,3-dihydroimidazol-4-yl)urea [cytosol] + hydron [cytosol]
   Genes: HBOKIJIA_01073

12. L-asparagine reversible transport via proton symport (periplasm)
   L-asparagine [periplasm] + hydron [periplasm] <=> L-asparagine [cytosol] + hydron [cytosol]
   Genes: HBOKIJIA_02160

13. L-fucose transport via proton symport (periplasm)
   alpha-L-fucose [periplasm] + hydron [periplasm] <=> alpha-L-fucose [cytosol] + hydron [cytosol]
   Genes: HBOKIJIA_03477

14. D-galactarte transport via proton symport, reversible (periplasm)
   galactarate(2-) [periplasm] + hydron [periplasm] <=> galactarate(2-) [cytosol] + hydron [cytosol]
   Genes: HBOKIJIA_03465 or HBOKIJIA_03732

15. acetate reversible transport via proton symport (periplasm)
   acetate [periplasm] + hydron [periplasm] <=> acetate [cytosol] + hydron [cytosol]
   Genes: HBOKIJIA_00588

16. 2-dehydro-3-deoxy-D-gluconate transport via proton symport, reversible (periplasm)
   2-dehydro-3-deoxy-D-gluconate [periplasm] + hydron [periplasm] <=> 2-dehydro-3-deoxy-D-gluconate [cytosol] + hydron [cytosol]
   Genes: HBOKIJIA_04672

17. L-carnitine outward transport (H+ antiport)
   (R)-carnitine [periplasm] + hydron [periplasm] <=> (R)-carnitine [cytosol] + hydron [cytosol]
   Genes: HBOKIJIA_00240

18. D-carnitine outward transport (H+ antiport)
   (S)-carnitine [periplasm] + hydron [periplasm] <=> (S)-carnitine [cytosol] + hydron [cytosol]
   Genes: HBOKIJIA_00240

19. L-carnitine/D-carnitine antiporter (periplasm)
   (S)-carnitine [cytosol] + (R)-carnitine [periplasm] => (S)-carnitine [periplasm] + (R)-carnitine [cytosol]
   Genes: HBOKIJIA_00618

20. D-carnitine transport via ABC system (periplasm)
   ATP(4-) [cytosol] + (S)-carnitine [periplasm] + H2O [cytosol] => ADP(3-) [cytosol] + (S)-carnitine [cytosol] + hydron [cytosol] + phosphate [cytosol]
   Genes: HBOKIJIA_03349 and HBOKIJIA_03347 and HBOKIJIA_03348

21. cronobetaine outward transport (H+ antiport)
   (E)-4-(trimethylammonio)but-2-enoate [periplasm] + hydron [periplasm] <=> (E)-4-(trimethylammonio)but-2-enoate [cytosol] + hydron [cytosol]
   Genes: HBOKIJIA_00240

22. phenylacetaldehyde reversible transport via proton symport (periplasm)
   hydron [periplasm] + phenylacetaldehyde [periplasm] <=> hydron [cytosol] + phenylacetaldehyde [cytosol]

23. L-lactate reversible transport via proton symport (periplasm)
   hydron [periplasm] + (S)-lactate [periplasm] <=> hydron [cytosol] + (S)-lactate [cytosol]
   Genes: HBOKIJIA_04343 or HBOKIJIA_03673

24. Indole transport via proton symport, irreversible (periplasm)
   hydron [cytosol] + 3H-indole [cytosol] => hydron [periplasm] + 3H-indole [periplasm]
   Genes: HBOKIJIA_04005 and HBOKIJIA_04004 and HBOKIJIA_03864

25. succinate transport via proton symport (2 H) (periplasm)
   2 hydron [periplasm] + succinate(2-) [periplasm] => 2 hydron [cytosol] + succinate(2-) [cytosol]
   Genes: HBOKIJIA_04253 or HBOKIJIA_00588

26. L-proline reversible transport via proton symport (periplasm)
   hydron [periplasm] + L-proline [periplasm] <=> hydron [cytosol] + L-proline [cytosol]
   Genes: HBOKIJIA_00240 or HBOKIJIA_00964

27. D-fructuronate transport via proton symport, reversible (periplasm)
   D-fructofuranuronate [periplasm] + hydron [periplasm] <=> D-fructofuranuronate [cytosol] + hydron [cytosol]
   Genes: HBOKIJIA_00430

28. D-glycerate transport via proton symport, reversible (periplasm)
   D-glycerate [periplasm] + hydron [periplasm] <=> D-glycerate [cytosol] + hydron [cytosol]
   Genes: HBOKIJIA_03732 or HBOKIJIA_03465

29. L-glutamate transport via proton symport, reversible (periplasm)
   L-glutamate(1-) [periplasm] + hydron [periplasm] <=> L-glutamate(1-) [cytosol] + hydron [cytosol]
   Genes: HBOKIJIA_00211

30. 4-aminobutyrate/glutamate antiport (periplasm)
   gamma-aminobutyric acid [cytosol] + L-glutamate(1-) [periplasm] <=> gamma-aminobutyric acid [periplasm] + L-glutamate(1-) [cytosol]
   Genes: HBOKIJIA_02112

31. 4-aminobutyrate transport in via proton symport (periplasm)
   gamma-aminobutyric acid [periplasm] + hydron [periplasm] => gamma-aminobutyric acid [cytosol] + hydron [cytosol]
   Genes: HBOKIJIA_03333

32. 3-hydroxycinnamic acid transport via proton symport, reversible (periplasm)
   trans-3-coumarate [periplasm] + hydron [periplasm] <=> trans-3-coumarate [cytosol] + hydron [cytosol]
   Genes: HBOKIJIA_00925

33. L-histidine reversible transport via proton symport (periplasm)
   hydron [periplasm] + L-histidine zwitterion [periplasm] <=> hydron [cytosol] + L-histidine zwitterion [cytosol]
   Genes: HBOKIJIA_00685

34. D-galacturonate transport via proton symport, reversible (periplasm)
   aldehydo-D-galacturonate [periplasm] + hydron [periplasm] <=> aldehydo-D-galacturonate [cytosol] + hydron [cytosol]
   Genes: HBOKIJIA_03765

35. D-gluconate transport via proton symport, reversible (periplasm)
   D-gluconate [periplasm] + hydron [periplasm] <=> D-gluconate [cytosol] + hydron [cytosol]
   Genes: HBOKIJIA_00430 or HBOKIJIA_04160 or HBOKIJIA_04138

36. D-glucarate transport via proton symport, reversible (periplasm)
   D-glucarate(2-) [periplasm] + hydron [periplasm] <=> D-glucarate(2-) [cytosol] + hydron [cytosol]
   Genes: HBOKIJIA_03732 or HBOKIJIA_03465

37. 3-phenylpropionate transport via proton symport, reversible (periplasm)
   hydron [periplasm] + 3-phenylpropionate [periplasm] <=> hydron [cytosol] + 3-phenylpropionate [cytosol]
   Genes: HBOKIJIA_03236

38. D-glucuronate transport via proton symport, reversible (periplasm)
   D-glucopyranuronate [periplasm] + hydron [periplasm] <=> D-glucopyranuronate [cytosol] + hydron [cytosol]
   Genes: HBOKIJIA_04672 or HBOKIJIA_03765

39. glycolate transport via proton symport, reversible (periplasm)
   glycolate [periplasm] + hydron [periplasm] <=> glycolate [cytosol] + hydron [cytosol]
   Genes: HBOKIJIA_04343 or HBOKIJIA_03673

40. 3-(3-hydroxyphenyl)propionate transport via proton symport, reversible (periplasm)
   3-(3-hydroxyphenyl)propanoate [periplasm] + hydron [periplasm] <=> 3-(3-hydroxyphenyl)propanoate [cytosol] + hydron [cytosol]
   Genes: HBOKIJIA_00925

41. D-lactate transport via proton symport (periplasm)
   hydron [periplasm] + (R)-lactate [periplasm] <=> hydron [cytosol] + (R)-lactate [cytosol]
   Genes: HBOKIJIA_04343 or HBOKIJIA_03673

42. L-phenylalanine reversible transport via proton symport (periplasm)
   hydron [periplasm] + L-phenylalanine zwitterion [periplasm] <=> hydron [cytosol] + L-phenylalanine zwitterion [cytosol]
   Genes: HBOKIJIA_01123 or HBOKIJIA_00685

43. 5-Methylthio-D-ribose transport via proton symport (periplasm)
   S-methyl-5-thio-D-ribofuranose [cytosol] + hydron [cytosol] => S-methyl-5-thio-D-ribofuranose [periplasm] + hydron [periplasm]

44. thymidine transport in via proton symport (periplasm)
   hydron [periplasm] + thymidine [periplasm] => hydron [cytosol] + thymidine [cytosol]
   Genes: HBOKIJIA_03654 or HBOKIJIA_03082

45. 3-hydroxypropionate transport via proton symport (periplasm)
   3-hydroxypropionate [cytosol] + hydron [cytosol] => 3-hydroxypropionate [periplasm] + hydron [periplasm]

46. D-xylose transport in via proton symport (periplasm)
   hydron [periplasm] + D-xylopyranose [periplasm] => hydron [cytosol] + D-xylopyranose [cytosol]
   Genes: HBOKIJIA_00161

47. p-aminobenzoyl glutamate:H+ symporter
   N-(4-aminobenzoyl)-L-glutamate [periplasm] + hydron [periplasm] <=> N-(4-aminobenzoyl)-L-glutamate [cytosol] + hydron [cytosol]
   Genes: HBOKIJIA_01996

48. acetoacetate transport via proton symport  (periplasm)
   acetoacetate [periplasm] + hydron [periplasm] <=> acetoacetate [cytosol] + hydron [cytosol]
   Genes: GAP

49. Butyrate transport via proton symport, reversible (periplasm)
   butyrate [periplasm] + hydron [periplasm] <=> butyrate [cytosol] + hydron [cytosol]
   Genes: GAP

50. L-idonate transport via proton symport, reversible (periplasm), EC 3.6.3
   hydron [periplasm] + L-idonate [periplasm] <=> hydron [cytosol] + L-idonate [cytosol]
   Genes: GAP

51. hexanoate transport via proton symport, reversible (periplasm)
   hydron [periplasm] + hexanoate [periplasm] <=> hydron [cytosol] + hexanoate [cytosol]
   Genes: GAP

52. 5-Dehydro-D-gluconate transport via proton symport, reversible (periplasm)
   5-dehydro-D-gluconate [periplasm] + hydron [periplasm] <=> 5-dehydro-D-gluconate [cytosol] + hydron [cytosol]
   Genes: GAP

53. uridine transport in via proton symport (periplasm)
   hydron [periplasm] + uridine [periplasm] => hydron [cytosol] + uridine [cytosol]
   Genes: HBOKIJIA_03094

54. L-xylulose transport in via proton symport (periplasm)
   hydron [periplasm] + L-xylulose [periplasm] => hydron [cytosol] + L-xylulose [cytosol]
   Genes: HBOKIJIA_04311 and HBOKIJIA_04312 and HBOKIJIA_04313

55. N-acetylneuraminate proton symport (periplasm)
   N-acetyl-beta-neuraminate [periplasm] + hydron [periplasm] => N-acetyl-beta-neuraminate [cytosol] + hydron [cytosol]
   Genes: HBOKIJIA_03963

56. adenosine transport in via proton symport (periplasm)
   adenosine [periplasm] + hydron [periplasm] => adenosine [cytosol] + hydron [cytosol]
   Genes: HBOKIJIA_03654 or HBOKIJIA_03082

57. L-aspartate transport in via proton symport (periplasm)
   L-aspartate(1-) [periplasm] + hydron [periplasm] => L-aspartate(1-) [cytosol] + hydron [cytosol]
   Genes: HBOKIJIA_00211

58. succinate:aspartate antiporter (periplasm)
   L-aspartate(1-) [periplasm] + succinate(2-) [cytosol] <=> L-aspartate(1-) [cytosol] + succinate(2-) [periplasm]
   Genes: HBOKIJIA_00269 or HBOKIJIA_00253 or HBOKIJIA_01171

59. L-aspartate uptake via facillitated diffusion
   L-aspartate(1-) [periplasm] <=> L-aspartate(1-) [cytosol]
   Genes: HBOKIJIA_01859

60. succinate:fumarate antiporter (periplasm)
   fumarate(2-) [periplasm] + succinate(2-) [cytosol] <=> fumarate(2-) [cytosol] + succinate(2-) [periplasm]
   Genes: HBOKIJIA_00253 or HBOKIJIA_01171 or HBOKIJIA_00269

61. fumarate transport via diffusion in (periplasm)
   fumarate(2-) [periplasm] <=> fumarate(2-) [cytosol]
   Genes: HBOKIJIA_01859

62. Tartrate/succinate antiporter (periplasm)
   succinate(2-) [cytosol] + L-tartrate(2-) [periplasm] <=> succinate(2-) [periplasm] + L-tartrate(2-) [cytosol]
   Genes: HBOKIJIA_03838

63. Succintate transport via proton symport (3 H) (periplasm)
   3 hydron [periplasm] + succinate(2-) [periplasm] => 3 hydron [cytosol] + succinate(2-) [cytosol]
   Genes: HBOKIJIA_00253 or HBOKIJIA_00269

64. Citrate transport via succinate antiport (periplasm)
   citrate(3-) [periplasm] + succinate(2-) [cytosol] => citrate(3-) [cytosol] + succinate(2-) [periplasm]
   Genes: HBOKIJIA_01162

65. citrate transport out via proton antiport (periplasm)
   citrate(3-) [cytosol] + hydron [periplasm] => citrate(3-) [periplasm] + hydron [cytosol]

66. succinate:malate antiporter (periplasm)
   (S)-malate(2-) [periplasm] + succinate(2-) [cytosol] <=> (S)-malate(2-) [cytosol] + succinate(2-) [periplasm]
   Genes: HBOKIJIA_00269 or HBOKIJIA_00253 or HBOKIJIA_01171

67. L-malate transport out via proton antiport (periplasm)
   hydron [periplasm] + (S)-malate(2-) [cytosol] => hydron [cytosol] + (S)-malate(2-) [periplasm]

68. Malate transport via proton symport (2 H) (periplasm)
   2 hydron [periplasm] + (S)-malate(2-) [periplasm] => 2 hydron [cytosol] + (S)-malate(2-) [cytosol]
   Genes: HBOKIJIA_04253

69. Malate transport via proton symport (3 H) (periplasm)
   3 hydron [periplasm] + (S)-malate(2-) [periplasm] => 3 hydron [cytosol] + (S)-malate(2-) [cytosol]
   Genes: HBOKIJIA_00253 or HBOKIJIA_00269

70. succinate:D-tartrate antiporter (periplasm)
   succinate(2-) [cytosol] + D-tartrate(2-) [periplasm] <=> succinate(2-) [periplasm] + D-tartrate(2-) [cytosol]
   Genes: HBOKIJIA_00253

71. succinate transport via diffusion in (periplasm)
   succinate(2-) [periplasm] <=> succinate(2-) [cytosol]
   Genes: HBOKIJIA_01859

72. Aspartate transport via proton symport (2 H) (periplasm)
   L-aspartate(1-) [periplasm] + 2 hydron [periplasm] => L-aspartate(1-) [cytosol] + 2 hydron [cytosol]
   Genes: HBOKIJIA_04253

73. L-asparate transport via proton symport (3 H) (periplasm)
   L-aspartate(1-) [periplasm] + 3 hydron [periplasm] => L-aspartate(1-) [cytosol] + 3 hydron [cytosol]
   Genes: HBOKIJIA_00269 or HBOKIJIA_00253

74. deoxyguanosine transport in via proton symport (periplasm)
   2'-deoxyguanosine [periplasm] + hydron [periplasm] => 2'-deoxyguanosine [cytosol] + hydron [cytosol]
   Genes: HBOKIJIA_03654

75. deoxyinosine transport in via proton symport (periplasm)
   2'-deoxyinosine [periplasm] + hydron [periplasm] => 2'-deoxyinosine [cytosol] + hydron [cytosol]
   Genes: HBOKIJIA_03654

76. deoxyuridine transport in via proton symport (periplasm)
   2'-deoxyuridine [periplasm] + hydron [periplasm] => 2'-deoxyuridine [cytosol] + hydron [cytosol]
   Genes: HBOKIJIA_03082 or HBOKIJIA_03654

77. D-galactose transport in via proton symport (periplasm)
   alpha-D-galactose [periplasm] + hydron [periplasm] => alpha-D-galactose [cytosol] + hydron [cytosol]
   Genes: HBOKIJIA_03632

78. Fumarate transport via proton symport (2 H) (periplasm)
   fumarate(2-) [periplasm] + 2 hydron [periplasm] => fumarate(2-) [cytosol] + 2 hydron [cytosol]
   Genes: HBOKIJIA_04253

79. Fumarate transport via proton symport (3 H) (periplasm)
   fumarate(2-) [periplasm] + 3 hydron [periplasm] => fumarate(2-) [cytosol] + 3 hydron [cytosol]
   Genes: HBOKIJIA_00269 or HBOKIJIA_00253 or HBOKIJIA_01171

80. cytosine transport in via proton symport (periplasm)
   cytosine [periplasm] + hydron [periplasm] => cytosine [cytosol] + hydron [cytosol]
   Genes: HBOKIJIA_00908

81. Cyanate transport via proton symport (periplasm)
   cyanate [periplasm] + hydron [periplasm] => cyanate [cytosol] + hydron [cytosol]
   Genes: HBOKIJIA_00913

82. cytidine transport in via proton symport (periplasm)
   cytidine [periplasm] + hydron [periplasm] => cytidine [cytosol] + hydron [cytosol]
   Genes: HBOKIJIA_03082 or HBOKIJIA_03654

83. deoxyadenosine transport in via proton symport (periplasm)
   2'-deoxyadenosine [periplasm] + hydron [periplasm] => 2'-deoxyadenosine [cytosol] + hydron [cytosol]
   Genes: HBOKIJIA_03082 or HBOKIJIA_03654

84. deoxycytidine transport in via proton symport (periplasm)
   2'-deoxycytidine [periplasm] + hydron [periplasm] => 2'-deoxycytidine [cytosol] + hydron [cytosol]
   Genes: HBOKIJIA_03082 or HBOKIJIA_03654

85. Lysine/Cadaverine antiporter (periplasm)
   cadaverine(2+) [cytosol] + hydron [periplasm] + L-lysinium(1+) [periplasm] => cadaverine(2+) [periplasm] + hydron [cytosol] + L-lysinium(1+) [cytosol]
   Genes: HBOKIJIA_00263

86. L-lysine transport out via proton antiport (cytoplasm to periplasm)
   hydron [periplasm] + L-lysinium(1+) [cytosol] => hydron [cytosol] + L-lysinium(1+) [periplasm]
   Genes: HBOKIJIA_03610 or HBOKIJIA_01490

87. L-lysine transport via ABC system (periplasm), EC 3.6.3.21
   ATP(4-) [cytosol] + H2O [cytosol] + L-lysinium(1+) [periplasm] => ADP(3-) [cytosol] + hydron [cytosol] + L-lysinium(1+) [cytosol] + phosphate [cytosol]
   Genes: HBOKIJIA_03011 and HBOKIJIA_03009 and HBOKIJIA_03013 and HBOKIJIA_03010

88. L-lysine transport in via proton symport (periplasm)
   hydron [periplasm] + L-lysinium(1+) [periplasm] => hydron [cytosol] + L-lysinium(1+) [cytosol]
   Genes: HBOKIJIA_02871

89. enterochelin transport (secretion)
   enterobactin [cytosol] + hydron [periplasm] => enterobactin [periplasm] + hydron [cytosol]
   Genes: HBOKIJIA_01140

90. putrescine transport in via proton symport
   hydron [periplasm] + 1,4-butanediammonium [periplasm] => hydron [cytosol] + 1,4-butanediammonium [cytosol]
   Genes: HBOKIJIA_01235 or HBOKIJIA_01955 or HBOKIJIA_02733

91. putrescine/ornithine antiporter (periplasm)
   L-ornithinium(1+) [cytosol] + 1,4-butanediammonium [periplasm] <=> L-ornithinium(1+) [periplasm] + 1,4-butanediammonium [cytosol]
   Genes: HBOKIJIA_01235

92. ornithine transport via ABC system (periplasm), EC 3.6.3.21
   ATP(4-) [cytosol] + H2O [cytosol] + L-ornithinium(1+) [periplasm] => ADP(3-) [cytosol] + hydron [cytosol] + L-ornithinium(1+) [cytosol] + phosphate [cytosol]
   Genes: HBOKIJIA_03010 and HBOKIJIA_03011 and HBOKIJIA_03009 and HBOKIJIA_03013

93. arginine/ornithine antiporter (periplasm)
   L-argininium(1+) [periplasm] + L-ornithinium(1+) [cytosol] <=> L-argininium(1+) [cytosol] + L-ornithinium(1+) [periplasm]
   Genes: HBOKIJIA_02311

94. Arginine/agmatine antiport (periplasm)
   agmatinium(2+) [cytosol] + L-argininium(1+) [periplasm] <=> agmatinium(2+) [periplasm] + L-argininium(1+) [cytosol]
   Genes: HBOKIJIA_00245

95. L-arginine transport out via proton antiport (cytoplasm to periplasm)
   L-argininium(1+) [cytosol] + hydron [periplasm] => L-argininium(1+) [periplasm] + hydron [cytosol]
   Genes: HBOKIJIA_03610

96. L-arginine transport via ABC system (periplasm), EC 3.6.3.21
   L-argininium(1+) [periplasm] + ATP(4-) [cytosol] + H2O [cytosol] => ADP(3-) [cytosol] + L-argininium(1+) [cytosol] + hydron [cytosol] + phosphate [cytosol]
   Genes: (HBOKIJIA_03011 and HBOKIJIA_03009 and HBOKIJIA_03013 and HBOKIJIA_03010) or (HBOKIJIA_01480 and HBOKIJIA_01476 and HBOKIJIA_01479 and HBOKIJIA_01478 and HBOKIJIA_01477)

97. Lipoate transport via proton symport (periplasm)
   hydron [periplasm] + (R)-lipoic acid [periplasm] => hydron [cytosol] + (R)-lipoic acid [cytosol]

98. shikimate transport in via proton symport (periplasm)
   hydron [periplasm] + shikimate [periplasm] => hydron [cytosol] + shikimate [cytosol]
   Genes: HBOKIJIA_02682

99. melibiose transport in via symport (periplasm)
   hydron [periplasm] + melibiose [periplasm] => hydron [cytosol] + melibiose [cytosol]
   Genes: HBOKIJIA_00250 or HBOKIJIA_00915

100. melibiose transport in via antiport (periplasm)
   hydron [periplasm] + melibiose [cytosol] => hydron [cytosol] + melibiose [periplasm]
   Genes: HBOKIJIA_02072

101. L-rhamnose transport via proton symport (periplasm)
   hydron [periplasm] + L-rhamnopyranose [periplasm] => hydron [cytosol] + L-rhamnopyranose [cytosol]
   Genes: HBOKIJIA_04670

102. inosine transport in via proton symport (periplasm)
   hydron [periplasm] + inosine [periplasm] => hydron [cytosol] + inosine [cytosol]
   Genes: HBOKIJIA_03654 or HBOKIJIA_03094 or HBOKIJIA_03082

103. inosine transport out via proton antiport (perisplasm)
   hydron [periplasm] + inosine [cytosol] => hydron [cytosol] + inosine [periplasm]
   Genes: HBOKIJIA_04401

104. L-Lyxose transport via proton symport (periplasm)
   hydron [periplasm] + L-lyxopyranose [periplasm] => hydron [cytosol] + L-lyxopyranose [cytosol]
   Genes: HBOKIJIA_04670

105. Lactose transport via proton aniport (periplasm)
   hydron [periplasm] + lactose [cytosol] => hydron [cytosol] + lactose [periplasm]
   Genes: HBOKIJIA_02072 or HBOKIJIA_02885 or HBOKIJIA_00647

106. Lactose transport via proton symport (periplasm)
   hydron [periplasm] + lactose [periplasm] => hydron [cytosol] + lactose [cytosol]
   Genes: HBOKIJIA_00915

107. D-glucose transport in via proton symport (periplasm)
   D-glucopyranose [periplasm] + hydron [periplasm] => D-glucopyranose [cytosol] + hydron [cytosol]
   Genes: HBOKIJIA_03632

108. xanthine transport in via proton symport (periplasm)
   hydron [periplasm] + 7H-xanthine [periplasm] => hydron [cytosol] + 7H-xanthine [cytosol]
   Genes: HBOKIJIA_03570 or HBOKIJIA_04392 or HBOKIJIA_03575

109. xanthine reversible transport (periplasm)
   7H-xanthine [periplasm] <=> 7H-xanthine [cytosol]

110. guanine transport in via proton symport (periplasm)
   guanine [periplasm] + hydron [periplasm] => guanine [cytosol] + hydron [cytosol]
   Genes: HBOKIJIA_04392

111. Guanine transport via diffusion (periplasm)
   guanine [periplasm] <=> guanine [cytosol]
   Genes: HBOKIJIA_03572 or HBOKIJIA_00197

112. formate transport via proton symport (uptake only, periplasm)
   formate [periplasm] + hydron [periplasm] => formate [cytosol] + hydron [cytosol]
   Genes: HBOKIJIA_01520 or HBOKIJIA_03191

113. formate transport via diffusion (cytoplasm to periplasm)
   formate [cytosol] => formate [periplasm]
   Genes: HBOKIJIA_01520 or HBOKIJIA_03191

114. manganese (Mn+2) transport in via proton symport (periplasm)
   hydron [periplasm] + manganese(2+) [periplasm] => hydron [cytosol] + manganese(2+) [cytosol]
   Genes: HBOKIJIA_03081

115. L-homoserineserine efflux via proton symport
   hydron [periplasm] + L-homoserine [cytosol] => hydron [cytosol] + L-homoserine [periplasm]
   Genes: HBOKIJIA_01428 or HBOKIJIA_04581

116. uracil transport in via proton symport (periplasm)
   hydron [periplasm] + uracil [periplasm] => hydron [cytosol] + uracil [cytosol]
   Genes: HBOKIJIA_03196 or HBOKIJIA_01622

117. uracil export via facillitated diffusion (periplasm)
   uracil [cytosol] => uracil [periplasm]

118. guanosine transport in via proton symport (periplasm)
   guanosine [periplasm] + hydron [periplasm] => guanosine [cytosol] + hydron [cytosol]
   Genes: HBOKIJIA_03654

119. guanosine transport out via proton antiport (periplasm)
   guanosine [cytosol] + hydron [periplasm] => guanosine [periplasm] + hydron [cytosol]
   Genes: HBOKIJIA_04401

120. Glycine betaine transport via proton symport (periplasm)
   glycine betaine [periplasm] + hydron [periplasm] => glycine betaine [cytosol] + hydron [cytosol]
   Genes: HBOKIJIA_02506 or HBOKIJIA_00240

121. Glycine betaine transport via proton antiport (periplasm)
   glycine betaine [cytosol] + hydron [periplasm] => glycine betaine [periplasm] + hydron [cytosol]
   Genes: HBOKIJIA_02640

122. Glycine betaine transport via ABC system (periplasm)
   ATP(4-) [cytosol] + glycine betaine [periplasm] + H2O [cytosol] => ADP(3-) [cytosol] + glycine betaine [cytosol] + hydron [cytosol] + phosphate [cytosol]
   Genes: (HBOKIJIA_02847 and HBOKIJIA_02845 and HBOKIJIA_02846 and HBOKIJIA_02844) or (HBOKIJIA_03347 and HBOKIJIA_03349 and HBOKIJIA_03348)

123. D-galactonate transport via proton symport (periplasm)
   D-galactonate [periplasm] + hydron [periplasm] => D-galactonate [cytosol] + hydron [cytosol]
   Genes: HBOKIJIA_04430

124. D-serine transport in via proton symport (periplasm)
   hydron [periplasm] + D-serine [periplasm] => hydron [cytosol] + D-serine [cytosol]
   Genes: HBOKIJIA_00347

125. L-threonine efflux transport via proton antiport (periplasm)
   hydron [periplasm] + L-threonine zwitterion [cytosol] => hydron [cytosol] + L-threonine zwitterion [periplasm]
   Genes: HBOKIJIA_01428 or HBOKIJIA_04580

126. L-threonine transport via ABC system (periplasm)
   ATP(4-) [cytosol] + H2O [cytosol] + L-threonine zwitterion [periplasm] => ADP(3-) [cytosol] + hydron [cytosol] + phosphate [cytosol] + L-threonine zwitterion [cytosol]
   Genes: HBOKIJIA_04179 and HBOKIJIA_04178 and HBOKIJIA_04183 and HBOKIJIA_04180 and HBOKIJIA_04177

127. L-threonine  via sodium symport (periplasm)
   sodium(1+) [periplasm] + L-threonine zwitterion [periplasm] => sodium(1+) [cytosol] + L-threonine zwitterion [cytosol]
   Genes: HBOKIJIA_03769

128. L-threonine reversible transport via proton symport (periplasm)
   hydron [periplasm] + L-threonine zwitterion [periplasm] => hydron [cytosol] + L-threonine zwitterion [cytosol]
   Genes: HBOKIJIA_03740

129. Orotate transport via proton symport (2 H) (periplasm)
   2 hydron [periplasm] + orotate [periplasm] => 2 hydron [cytosol] + orotate [cytosol]
   Genes: HBOKIJIA_04253

130. D-Malate transport via proton symport (2 H) (periplasm)
   2 hydron [periplasm] + (R)-malate(2-) [periplasm] => 2 hydron [cytosol] + (R)-malate(2-) [cytosol]
   Genes: HBOKIJIA_04253

131. choline transport via proton symport (periplasm)
   choline [periplasm] + hydron [periplasm] => choline [cytosol] + hydron [cytosol]
   Genes: HBOKIJIA_00881 or HBOKIJIA_02506

132. choline transport via proton antiport (periplasm)
   choline [cytosol] + hydron [periplasm] => choline [periplasm] + hydron [cytosol]
   Genes: HBOKIJIA_02640

133. choline transport via ABC system (periplasm)
   ATP(4-) [cytosol] + choline [periplasm] + H2O [cytosol] => ADP(3-) [cytosol] + choline [cytosol] + hydron [cytosol] + phosphate [cytosol]
   Genes: HBOKIJIA_02845 and HBOKIJIA_02844 and HBOKIJIA_02847 and HBOKIJIA_02846

134. L-phenylalanine transport out (periplasm)
   L-phenylalanine zwitterion [cytosol] => L-phenylalanine zwitterion [periplasm]
   Genes: HBOKIJIA_02132

135. L-tyrosine transport out (periplasm)
   L-tyrosine [cytosol] => L-tyrosine [periplasm]
   Genes: HBOKIJIA_02132

136. L-tryptophan transport out (periplasm)
   L-tryptophan zwitterion [cytosol] => L-tryptophan zwitterion [periplasm]
   Genes: HBOKIJIA_02132

137. taurine transport via ABC system (periplasm), EC 3.6.3.36
   ATP(4-) [cytosol] + H2O [cytosol] + taurine [periplasm] => ADP(3-) [cytosol] + hydron [cytosol] + phosphate [cytosol] + taurine [cytosol]
   Genes: HBOKIJIA_00933 and HBOKIJIA_00935 and HBOKIJIA_00934

138. NMN transport via NMN glycohydrolase (periplasm), EC 3.2.2.14
   H2O [cytosol] + NMN(-) [periplasm] => hydron [cytosol] + nicotinamide [cytosol] + D-ribofuranose 5-phosphate(2-) [cytosol]

139. thiamine transport via ABC system (periplasm)
   ATP(4-) [cytosol] + H2O [cytosol] + thiamine(1+) [periplasm] => ADP(3-) [cytosol] + hydron [cytosol] + phosphate [cytosol] + thiamine(1+) [cytosol]
   Genes: HBOKIJIA_00642 and HBOKIJIA_00644 and HBOKIJIA_00643

140. trehalose transport via PEP:Pyr PTS (periplasm), EC 2.7.1.69
   phosphonatoenolpyruvate [cytosol] + alpha,alpha-trehalose [periplasm] => pyruvate [cytosol] + alpha,alpha-trehalose 6-phosphate(2-) [cytosol]
   Genes: HBOKIJIA_03118 and HBOKIJIA_00374 and HBOKIJIA_03117 and HBOKIJIA_03116

141. D-xylose transport via ABC system (periplasm)
   ATP(4-) [cytosol] + H2O [cytosol] + D-xylopyranose [periplasm] => ADP(3-) [cytosol] + hydron [cytosol] + phosphate [cytosol] + D-xylopyranose [cytosol]
   Genes: HBOKIJIA_04302 and HBOKIJIA_04300 and HBOKIJIA_04301

142. Cob(1)alamin transport via ABC system (periplasm), EC 3.6.3.33
   ATP(4-) [cytosol] + cob(I)alamin(1-) [periplasm] + H2O [cytosol] => ADP(3-) [cytosol] + cob(I)alamin(1-) [cytosol] + hydron [cytosol] + phosphate [cytosol]
   Genes: HBOKIJIA_02418 and HBOKIJIA_00731 and HBOKIJIA_02420

143. N-Acetyl-D-glucosamine transport via PEP:Pyr PTS  (periplasm)
   N-acetyl-D-glucosamine [periplasm] + phosphonatoenolpyruvate [cytosol] => N-acetyl-D-glucosamine 6-phosphate(2-) [cytosol] + pyruvate [cytosol]
   Genes: (HBOKIJIA_03117 and HBOKIJIA_03118 and HBOKIJIA_03116 and HBOKIJIA_01713) or (HBOKIJIA_03116 and HBOKIJIA_03117 and HBOKIJIA_01224)

144. N-acetyl-D-mannosamine transport via PTS  (periplasm)
   N-acetyl-D-mannosamine [periplasm] + phosphonatoenolpyruvate [cytosol] => N-acetyl-D-mannopyranosamine 6-phosphate(2-) [cytosol] + pyruvate [cytosol]
   Genes: HBOKIJIA_03116 and HBOKIJIA_02524 and HBOKIJIA_03117 and HBOKIJIA_02523 and HBOKIJIA_02525

145. M-diaminopimelic acid ABC transport (periplasm)
   meso-2,6-diaminopimelic acid dizwitterion [periplasm] + ATP(4-) [cytosol] + H2O [cytosol] => meso-2,6-diaminopimelic acid dizwitterion [cytosol] + ADP(3-) [cytosol] + hydron [cytosol] + phosphate [cytosol]

146. Na+/Acetate symport (periplasm)
   acetate [periplasm] + sodium(1+) [periplasm] => acetate [cytosol] + sodium(1+) [cytosol]
   Genes: HBOKIJIA_00200

147. Dihydroxyacetone transport via facilitated diffusion (periplasm)
   dihydroxyacetone [periplasm] <=> dihydroxyacetone [cytosol]

148. L-aspartate transport via ABC system (periplasm), EC 3.6.3.21
   L-aspartate(1-) [periplasm] + ATP(4-) [cytosol] + H2O [cytosol] => ADP(3-) [cytosol] + L-aspartate(1-) [cytosol] + hydron [cytosol] + phosphate [cytosol]
   Genes: HBOKIJIA_01203 and HBOKIJIA_01201 and HBOKIJIA_01204 and HBOKIJIA_01202

149. Hypoxanthine transport (periplasm)
   hypoxanthine [periplasm] <=> hypoxanthine [cytosol]
   Genes: HBOKIJIA_00197 or HBOKIJIA_03572

150. Nicotinic acid uptake (periplasm)
   nicotinate [periplasm] => nicotinate [cytosol]

151. Carnitine/butyrobetaine antiporter (periplasm)
   (R)-carnitine [periplasm] + 4-(trimethylammonio)butanoate [cytosol] => (R)-carnitine [cytosol] + 4-(trimethylammonio)butanoate [periplasm]
   Genes: HBOKIJIA_00618

152. D-fructose transport via PEP:Pyr PTS (periplasm)
   beta-D-fructofuranose [periplasm] + phosphonatoenolpyruvate [cytosol] => beta-D-fructofuranose 1-phosphate(2-) [cytosol] + pyruvate [cytosol]
   Genes: HBOKIJIA_03116 and HBOKIJIA_02882 and HBOKIJIA_02884 and HBOKIJIA_03117

153. D-sorbitol transport via PEP:Pyr PTS (periplasm)
   phosphonatoenolpyruvate [cytosol] + D-glucitol [periplasm] => pyruvate [cytosol] + D-glucitol 6-phosphate(2-) [cytosol]
   Genes: HBOKIJIA_03117 and HBOKIJIA_03374 and HBOKIJIA_03373 and HBOKIJIA_03372 and HBOKIJIA_03116

154. butanesulfonate transport via ABC system (periplasm)
   ATP(4-) [cytosol] + butane-1-sulfonate [periplasm] + H2O [cytosol] => ADP(3-) [cytosol] + butane-1-sulfonate [cytosol] + hydron [cytosol] + phosphate [cytosol]
   Genes: (HBOKIJIA_01551 and HBOKIJIA_01550 and HBOKIJIA_01553) or (HBOKIJIA_00934 and HBOKIJIA_00933 and HBOKIJIA_00935)

155. ethanesulfonate transport via ABC system (periplasm)
   ATP(4-) [cytosol] + ethanesulfonate [periplasm] + H2O [cytosol] => ADP(3-) [cytosol] + ethanesulfonate [cytosol] + hydron [cytosol] + phosphate [cytosol]
   Genes: HBOKIJIA_01551 and HBOKIJIA_01550 and HBOKIJIA_01553

156. sulfoacetate transport via ABC system (periplasm)
   ATP(4-) [cytosol] + H2O [cytosol] + sulfonatoacetate [periplasm] => ADP(3-) [cytosol] + hydron [cytosol] + phosphate [cytosol] + sulfonatoacetate [cytosol]
   Genes: HBOKIJIA_01551 and HBOKIJIA_01550 and HBOKIJIA_01553

157. protoheme transport via ABC system (periplasm), EC 3.6.3.41
   ATP(4-) [cytosol] + H2O [cytosol] + ferroheme b(2-) [cytosol] => ADP(3-) [cytosol] + hydron [cytosol] + ferroheme b(2-) [periplasm] + phosphate [cytosol]
   Genes: HBOKIJIA_02913 and HBOKIJIA_02914 and HBOKIJIA_02912 and HBOKIJIA_02915 and HBOKIJIA_02916

158. L-methionine S-oxide transport via ABC system (periplasm)
   ATP(4-) [cytosol] + H2O [cytosol] + L-methionine (S)-S-oxide [periplasm] => ADP(3-) [cytosol] + hydron [cytosol] + L-methionine (S)-S-oxide [cytosol] + phosphate [cytosol]

159. isethionate transport via ABC system (periplasm)
   ATP(4-) [cytosol] + H2O [cytosol] + isethionate [periplasm] => ADP(3-) [cytosol] + hydron [cytosol] + isethionate [cytosol] + phosphate [cytosol]
   Genes: (HBOKIJIA_00933 and HBOKIJIA_00934 and HBOKIJIA_00935) or (HBOKIJIA_01550 and HBOKIJIA_01551 and HBOKIJIA_01553)

Subsystem: Transport, Inner Membrane